modelKMX_Inulinase (edkerk/pcSecYeastSpecies): Transport (part 106 of 111)
Organism: an organism or community that the file does not name
21474 reactions and 269 genes.
The model file names no subsystems; reactions are grouped by the subsystem or pathway that their identifiers have in BiGG, VMH, KEGG or MetaCyc, so a group may be only a fragment of its pathway.

19914. symport: putrescine, H+ [e]=>[c] (r_1401_13)
   H+ [extracellular] + putrescine [extracellular] -> H+ [cytoplasm] + putrescine [cytoplasm]
   Genes: KLMA_60074

19915. antiport: H+, putrescine [e]<=>[c] (r_1497_5_fwd)
   putrescine [cytoplasm] + H+ [extracellular] -> H+ [cytoplasm] + putrescine [extracellular]
   Genes: KLMA_10386

19916. symport: putrescine, H+ [e]=>[c] (r_1401_14)
   H+ [extracellular] + putrescine [extracellular] -> H+ [cytoplasm] + putrescine [cytoplasm]
   Genes: KLMA_10394

19917. symport: putrescine, H+ [e]=>[c] (r_1401_15)
   H+ [extracellular] + putrescine [extracellular] -> H+ [cytoplasm] + putrescine [cytoplasm]
   Genes: KLMA_10071

19918. symport: putrescine, H+ [e]=>[c] (r_1401_16)
   H+ [extracellular] + putrescine [extracellular] -> H+ [cytoplasm] + putrescine [cytoplasm]
   Genes: KLMA_80054

19919. symport: putrescine, H+ [e]=>[c] (r_1401_17)
   H+ [extracellular] + putrescine [extracellular] -> H+ [cytoplasm] + putrescine [cytoplasm]
   Genes: KLMA_30509

19920. symport: putrescine, H+ [e]=>[c] (r_1401_18)
   H+ [extracellular] + putrescine [extracellular] -> H+ [cytoplasm] + putrescine [cytoplasm]
   Genes: KLMA_10107

19921. symport: putrescine, H+ [e]=>[c] (r_1401_19)
   H+ [extracellular] + putrescine [extracellular] -> H+ [cytoplasm] + putrescine [cytoplasm]
   Genes: KLMA_30073

19922. symport: putrescine, H+ [e]=>[c] (r_1401_2)
   H+ [extracellular] + putrescine [extracellular] -> H+ [cytoplasm] + putrescine [cytoplasm]
   Genes: KLMA_70214

19923. symport: putrescine, H+ [e]=>[c] (r_1401_20)
   H+ [extracellular] + putrescine [extracellular] -> H+ [cytoplasm] + putrescine [cytoplasm]
   Genes: KLMA_30017

19924. symport: putrescine, H+ [e]=>[c] (r_1401_21)
   H+ [extracellular] + putrescine [extracellular] -> H+ [cytoplasm] + putrescine [cytoplasm]
   Genes: KLMA_60221

19925. symport: putrescine, H+ [e]=>[c] (r_1401_22)
   H+ [extracellular] + putrescine [extracellular] -> H+ [cytoplasm] + putrescine [cytoplasm]
   Genes: KLMA_50232

19926. symport: putrescine, H+ [e]=>[c] (r_1401_23)
   H+ [extracellular] + putrescine [extracellular] -> H+ [cytoplasm] + putrescine [cytoplasm]
   Genes: KLMA_30352

19927. symport: putrescine, H+ [e]=>[c] (r_1401_24)
   H+ [extracellular] + putrescine [extracellular] -> H+ [cytoplasm] + putrescine [cytoplasm]
   Genes: KLMA_50507

19928. symport: putrescine, H+ [e]=>[c] (r_1401_25)
   H+ [extracellular] + putrescine [extracellular] -> H+ [cytoplasm] + putrescine [cytoplasm]
   Genes: KLMA_10532

19929. symport: putrescine, H+ [e]=>[c] (r_1401_26)
   H+ [extracellular] + putrescine [extracellular] -> H+ [cytoplasm] + putrescine [cytoplasm]
   Genes: KLMA_10386

19930. symport: putrescine, H+ [e]=>[c] (r_1401_27)
   H+ [extracellular] + putrescine [extracellular] -> H+ [cytoplasm] + putrescine [cytoplasm]
   Genes: KLMA_70384

19931. symport: putrescine, H+ [e]=>[c] (r_1401_28)
   H+ [extracellular] + putrescine [extracellular] -> H+ [cytoplasm] + putrescine [cytoplasm]
   Genes: KLMA_80006

19932. symport: putrescine, H+ [e]=>[c] (r_1401_29)
   H+ [extracellular] + putrescine [extracellular] -> H+ [cytoplasm] + putrescine [cytoplasm]
   Genes: KLMA_80007

19933. symport: putrescine, H+ [e]=>[c] (r_1401_3)
   H+ [extracellular] + putrescine [extracellular] -> H+ [cytoplasm] + putrescine [cytoplasm]
   Genes: KLMA_10102

19934. symport: putrescine, H+ [e]=>[c] (r_1401_4)
   H+ [extracellular] + putrescine [extracellular] -> H+ [cytoplasm] + putrescine [cytoplasm]
   Genes: KLMA_70424

19935. symport: putrescine, H+ [e]=>[c] (r_1401_5)
   H+ [extracellular] + putrescine [extracellular] -> H+ [cytoplasm] + putrescine [cytoplasm]
   Genes: KLMA_80233

19936. symport: putrescine, H+ [e]=>[c] (r_1401_6)
   H+ [extracellular] + putrescine [extracellular] -> H+ [cytoplasm] + putrescine [cytoplasm]
   Genes: KLMA_70152

19937. symport: putrescine, H+ [e]=>[c] (r_1401_7)
   H+ [extracellular] + putrescine [extracellular] -> H+ [cytoplasm] + putrescine [cytoplasm]
   Genes: KLMA_80122

19938. symport: putrescine, H+ [e]=>[c] (r_1401_8)
   H+ [extracellular] + putrescine [extracellular] -> H+ [cytoplasm] + putrescine [cytoplasm]
   Genes: KLMA_40123

19939. symport: putrescine, H+ [e]=>[c] (r_1401_9)
   H+ [extracellular] + putrescine [extracellular] -> H+ [cytoplasm] + putrescine [cytoplasm]
   Genes: KLMA_10005

19940. antiport: H+, putrescine [e]<=>[c] (r_1497_1_rvs)
   H+ [cytoplasm] + putrescine [extracellular] -> putrescine [cytoplasm] + H+ [extracellular]
   Genes: KLMA_10789

19941. antiport: H+, putrescine [e]<=>[c] (r_1497_2_rvs)
   H+ [cytoplasm] + putrescine [extracellular] -> putrescine [cytoplasm] + H+ [extracellular]
   Genes: KLMA_50233

19942. antiport: H+, putrescine [e]<=>[c] (r_1497_3_rvs)
   H+ [cytoplasm] + putrescine [extracellular] -> putrescine [cytoplasm] + H+ [extracellular]
   Genes: KLMA_40096

19943. antiport: H+, putrescine [e]<=>[c] (r_1497_4_rvs)
   H+ [cytoplasm] + putrescine [extracellular] -> putrescine [cytoplasm] + H+ [extracellular]
   Genes: KLMA_20544

19944. antiport: H+, putrescine [e]<=>[c] (r_1497_5_rvs)
   H+ [cytoplasm] + putrescine [extracellular] -> putrescine [cytoplasm] + H+ [extracellular]
   Genes: KLMA_10386

19945. symport: spermidine, H+ [e]=>[c] (r_1402_1)
   H+ [extracellular] + spermidine [extracellular] -> H+ [cytoplasm] + spermidine [cytoplasm]
   Genes: KLMA_50040

19946. antiport: H+, spermidine [e]<=>[c] (r_1499_1_fwd)
   spermidine [cytoplasm] + H+ [extracellular] -> H+ [cytoplasm] + spermidine [extracellular]
   Genes: KLMA_10789

19947. symport: spermidine, H+ [e]=>[c] (r_1402_10)
   H+ [extracellular] + spermidine [extracellular] -> H+ [cytoplasm] + spermidine [cytoplasm]
   Genes: KLMA_20833

19948. antiport: H+, spermidine [e]<=>[c] (r_1499_2_fwd)
   spermidine [cytoplasm] + H+ [extracellular] -> H+ [cytoplasm] + spermidine [extracellular]
   Genes: KLMA_50233

19949. symport: spermidine, H+ [e]=>[c] (r_1402_11)
   H+ [extracellular] + spermidine [extracellular] -> H+ [cytoplasm] + spermidine [cytoplasm]
   Genes: KLMA_50637

19950. antiport: H+, spermidine [e]<=>[c] (r_1499_3_fwd)
   spermidine [cytoplasm] + H+ [extracellular] -> H+ [cytoplasm] + spermidine [extracellular]
   Genes: KLMA_40096

19951. symport: spermidine, H+ [e]=>[c] (r_1402_12)
   H+ [extracellular] + spermidine [extracellular] -> H+ [cytoplasm] + spermidine [cytoplasm]
   Genes: KLMA_10106

19952. antiport: H+, spermidine [e]<=>[c] (r_1499_4_fwd)
   spermidine [cytoplasm] + H+ [extracellular] -> H+ [cytoplasm] + spermidine [extracellular]
   Genes: KLMA_20544

19953. symport: spermidine, H+ [e]=>[c] (r_1402_13)
   H+ [extracellular] + spermidine [extracellular] -> H+ [cytoplasm] + spermidine [cytoplasm]
   Genes: KLMA_60074

19954. antiport: H+, spermidine [e]<=>[c] (r_1499_5_fwd)
   spermidine [cytoplasm] + H+ [extracellular] -> H+ [cytoplasm] + spermidine [extracellular]
   Genes: KLMA_10386

19955. symport: spermidine, H+ [e]=>[c] (r_1402_14)
   H+ [extracellular] + spermidine [extracellular] -> H+ [cytoplasm] + spermidine [cytoplasm]
   Genes: KLMA_10394

19956. symport: spermidine, H+ [e]=>[c] (r_1402_15)
   H+ [extracellular] + spermidine [extracellular] -> H+ [cytoplasm] + spermidine [cytoplasm]
   Genes: KLMA_10071

19957. symport: spermidine, H+ [e]=>[c] (r_1402_16)
   H+ [extracellular] + spermidine [extracellular] -> H+ [cytoplasm] + spermidine [cytoplasm]
   Genes: KLMA_80054

19958. symport: spermidine, H+ [e]=>[c] (r_1402_17)
   H+ [extracellular] + spermidine [extracellular] -> H+ [cytoplasm] + spermidine [cytoplasm]
   Genes: KLMA_30509

19959. symport: spermidine, H+ [e]=>[c] (r_1402_18)
   H+ [extracellular] + spermidine [extracellular] -> H+ [cytoplasm] + spermidine [cytoplasm]
   Genes: KLMA_10107

19960. symport: spermidine, H+ [e]=>[c] (r_1402_19)
   H+ [extracellular] + spermidine [extracellular] -> H+ [cytoplasm] + spermidine [cytoplasm]
   Genes: KLMA_30073

19961. symport: spermidine, H+ [e]=>[c] (r_1402_2)
   H+ [extracellular] + spermidine [extracellular] -> H+ [cytoplasm] + spermidine [cytoplasm]
   Genes: KLMA_70214

19962. symport: spermidine, H+ [e]=>[c] (r_1402_20)
   H+ [extracellular] + spermidine [extracellular] -> H+ [cytoplasm] + spermidine [cytoplasm]
   Genes: KLMA_30017

19963. symport: spermidine, H+ [e]=>[c] (r_1402_21)
   H+ [extracellular] + spermidine [extracellular] -> H+ [cytoplasm] + spermidine [cytoplasm]
   Genes: KLMA_60221

19964. symport: spermidine, H+ [e]=>[c] (r_1402_22)
   H+ [extracellular] + spermidine [extracellular] -> H+ [cytoplasm] + spermidine [cytoplasm]
   Genes: KLMA_50232

19965. symport: spermidine, H+ [e]=>[c] (r_1402_23)
   H+ [extracellular] + spermidine [extracellular] -> H+ [cytoplasm] + spermidine [cytoplasm]
   Genes: KLMA_30352

19966. symport: spermidine, H+ [e]=>[c] (r_1402_24)
   H+ [extracellular] + spermidine [extracellular] -> H+ [cytoplasm] + spermidine [cytoplasm]
   Genes: KLMA_50507

19967. symport: spermidine, H+ [e]=>[c] (r_1402_25)
   H+ [extracellular] + spermidine [extracellular] -> H+ [cytoplasm] + spermidine [cytoplasm]
   Genes: KLMA_10532

19968. symport: spermidine, H+ [e]=>[c] (r_1402_26)
   H+ [extracellular] + spermidine [extracellular] -> H+ [cytoplasm] + spermidine [cytoplasm]
   Genes: KLMA_10386

19969. symport: spermidine, H+ [e]=>[c] (r_1402_27)
   H+ [extracellular] + spermidine [extracellular] -> H+ [cytoplasm] + spermidine [cytoplasm]
   Genes: KLMA_70384

19970. symport: spermidine, H+ [e]=>[c] (r_1402_28)
   H+ [extracellular] + spermidine [extracellular] -> H+ [cytoplasm] + spermidine [cytoplasm]
   Genes: KLMA_80006

19971. symport: spermidine, H+ [e]=>[c] (r_1402_29)
   H+ [extracellular] + spermidine [extracellular] -> H+ [cytoplasm] + spermidine [cytoplasm]
   Genes: KLMA_80007

19972. symport: spermidine, H+ [e]=>[c] (r_1402_3)
   H+ [extracellular] + spermidine [extracellular] -> H+ [cytoplasm] + spermidine [cytoplasm]
   Genes: KLMA_10102

19973. symport: spermidine, H+ [e]=>[c] (r_1402_4)
   H+ [extracellular] + spermidine [extracellular] -> H+ [cytoplasm] + spermidine [cytoplasm]
   Genes: KLMA_70424

19974. symport: spermidine, H+ [e]=>[c] (r_1402_5)
   H+ [extracellular] + spermidine [extracellular] -> H+ [cytoplasm] + spermidine [cytoplasm]
   Genes: KLMA_80233

19975. symport: spermidine, H+ [e]=>[c] (r_1402_6)
   H+ [extracellular] + spermidine [extracellular] -> H+ [cytoplasm] + spermidine [cytoplasm]
   Genes: KLMA_70152

19976. symport: spermidine, H+ [e]=>[c] (r_1402_7)
   H+ [extracellular] + spermidine [extracellular] -> H+ [cytoplasm] + spermidine [cytoplasm]
   Genes: KLMA_80122

19977. symport: spermidine, H+ [e]=>[c] (r_1402_8)
   H+ [extracellular] + spermidine [extracellular] -> H+ [cytoplasm] + spermidine [cytoplasm]
   Genes: KLMA_40123

19978. symport: spermidine, H+ [e]=>[c] (r_1402_9)
   H+ [extracellular] + spermidine [extracellular] -> H+ [cytoplasm] + spermidine [cytoplasm]
   Genes: KLMA_10005

19979. antiport: H+, spermidine [e]<=>[c] (r_1499_1_rvs)
   H+ [cytoplasm] + spermidine [extracellular] -> spermidine [cytoplasm] + H+ [extracellular]
   Genes: KLMA_10789

19980. antiport: H+, spermidine [e]<=>[c] (r_1499_2_rvs)
   H+ [cytoplasm] + spermidine [extracellular] -> spermidine [cytoplasm] + H+ [extracellular]
   Genes: KLMA_50233

19981. antiport: H+, spermidine [e]<=>[c] (r_1499_3_rvs)
   H+ [cytoplasm] + spermidine [extracellular] -> spermidine [cytoplasm] + H+ [extracellular]
   Genes: KLMA_40096

19982. antiport: H+, spermidine [e]<=>[c] (r_1499_4_rvs)
   H+ [cytoplasm] + spermidine [extracellular] -> spermidine [cytoplasm] + H+ [extracellular]
   Genes: KLMA_20544

19983. antiport: H+, spermidine [e]<=>[c] (r_1499_5_rvs)
   H+ [cytoplasm] + spermidine [extracellular] -> spermidine [cytoplasm] + H+ [extracellular]
   Genes: KLMA_10386

19984. symport: spermine, H+ [e]=>[c] (r_1403_1)
   H+ [extracellular] + spermine [extracellular] -> H+ [cytoplasm] + spermine [cytoplasm]
   Genes: KLMA_50040

19985. antiport: spermine, H+ [e]<=>[c] (r_1506_1_rvs)
   spermine [cytoplasm] + H+ [extracellular] -> H+ [cytoplasm] + spermine [extracellular]
   Genes: KLMA_10789

19986. symport: spermine, H+ [e]=>[c] (r_1403_10)
   H+ [extracellular] + spermine [extracellular] -> H+ [cytoplasm] + spermine [cytoplasm]
   Genes: KLMA_20833

19987. antiport: spermine, H+ [e]<=>[c] (r_1506_2_rvs)
   spermine [cytoplasm] + H+ [extracellular] -> H+ [cytoplasm] + spermine [extracellular]
   Genes: KLMA_50233

19988. symport: spermine, H+ [e]=>[c] (r_1403_11)
   H+ [extracellular] + spermine [extracellular] -> H+ [cytoplasm] + spermine [cytoplasm]
   Genes: KLMA_50637

19989. antiport: spermine, H+ [e]<=>[c] (r_1506_3_rvs)
   spermine [cytoplasm] + H+ [extracellular] -> H+ [cytoplasm] + spermine [extracellular]
   Genes: KLMA_40096

19990. symport: spermine, H+ [e]=>[c] (r_1403_12)
   H+ [extracellular] + spermine [extracellular] -> H+ [cytoplasm] + spermine [cytoplasm]
   Genes: KLMA_10106

19991. antiport: spermine, H+ [e]<=>[c] (r_1506_4_rvs)
   spermine [cytoplasm] + H+ [extracellular] -> H+ [cytoplasm] + spermine [extracellular]
   Genes: KLMA_20544

19992. symport: spermine, H+ [e]=>[c] (r_1403_13)
   H+ [extracellular] + spermine [extracellular] -> H+ [cytoplasm] + spermine [cytoplasm]
   Genes: KLMA_60074

19993. antiport: spermine, H+ [e]<=>[c] (r_1506_5_rvs)
   spermine [cytoplasm] + H+ [extracellular] -> H+ [cytoplasm] + spermine [extracellular]
   Genes: KLMA_10386

19994. symport: spermine, H+ [e]=>[c] (r_1403_14)
   H+ [extracellular] + spermine [extracellular] -> H+ [cytoplasm] + spermine [cytoplasm]
   Genes: KLMA_10394

19995. symport: spermine, H+ [e]=>[c] (r_1403_15)
   H+ [extracellular] + spermine [extracellular] -> H+ [cytoplasm] + spermine [cytoplasm]
   Genes: KLMA_10071

19996. symport: spermine, H+ [e]=>[c] (r_1403_16)
   H+ [extracellular] + spermine [extracellular] -> H+ [cytoplasm] + spermine [cytoplasm]
   Genes: KLMA_80054

19997. symport: spermine, H+ [e]=>[c] (r_1403_17)
   H+ [extracellular] + spermine [extracellular] -> H+ [cytoplasm] + spermine [cytoplasm]
   Genes: KLMA_30509

19998. symport: spermine, H+ [e]=>[c] (r_1403_18)
   H+ [extracellular] + spermine [extracellular] -> H+ [cytoplasm] + spermine [cytoplasm]
   Genes: KLMA_10107

19999. symport: spermine, H+ [e]=>[c] (r_1403_19)
   H+ [extracellular] + spermine [extracellular] -> H+ [cytoplasm] + spermine [cytoplasm]
   Genes: KLMA_30073

20000. symport: spermine, H+ [e]=>[c] (r_1403_2)
   H+ [extracellular] + spermine [extracellular] -> H+ [cytoplasm] + spermine [cytoplasm]
   Genes: KLMA_70214

20001. symport: spermine, H+ [e]=>[c] (r_1403_20)
   H+ [extracellular] + spermine [extracellular] -> H+ [cytoplasm] + spermine [cytoplasm]
   Genes: KLMA_30017

20002. symport: spermine, H+ [e]=>[c] (r_1403_21)
   H+ [extracellular] + spermine [extracellular] -> H+ [cytoplasm] + spermine [cytoplasm]
   Genes: KLMA_60221

20003. symport: spermine, H+ [e]=>[c] (r_1403_22)
   H+ [extracellular] + spermine [extracellular] -> H+ [cytoplasm] + spermine [cytoplasm]
   Genes: KLMA_50232

20004. symport: spermine, H+ [e]=>[c] (r_1403_23)
   H+ [extracellular] + spermine [extracellular] -> H+ [cytoplasm] + spermine [cytoplasm]
   Genes: KLMA_30352

20005. symport: spermine, H+ [e]=>[c] (r_1403_24)
   H+ [extracellular] + spermine [extracellular] -> H+ [cytoplasm] + spermine [cytoplasm]
   Genes: KLMA_50507

20006. symport: spermine, H+ [e]=>[c] (r_1403_25)
   H+ [extracellular] + spermine [extracellular] -> H+ [cytoplasm] + spermine [cytoplasm]
   Genes: KLMA_10532

20007. symport: spermine, H+ [e]=>[c] (r_1403_26)
   H+ [extracellular] + spermine [extracellular] -> H+ [cytoplasm] + spermine [cytoplasm]
   Genes: KLMA_10386

20008. symport: spermine, H+ [e]=>[c] (r_1403_27)
   H+ [extracellular] + spermine [extracellular] -> H+ [cytoplasm] + spermine [cytoplasm]
   Genes: KLMA_70384

20009. symport: spermine, H+ [e]=>[c] (r_1403_28)
   H+ [extracellular] + spermine [extracellular] -> H+ [cytoplasm] + spermine [cytoplasm]
   Genes: KLMA_80006

20010. symport: spermine, H+ [e]=>[c] (r_1403_29)
   H+ [extracellular] + spermine [extracellular] -> H+ [cytoplasm] + spermine [cytoplasm]
   Genes: KLMA_80007

20011. symport: spermine, H+ [e]=>[c] (r_1403_3)
   H+ [extracellular] + spermine [extracellular] -> H+ [cytoplasm] + spermine [cytoplasm]
   Genes: KLMA_10102

20012. symport: spermine, H+ [e]=>[c] (r_1403_4)
   H+ [extracellular] + spermine [extracellular] -> H+ [cytoplasm] + spermine [cytoplasm]
   Genes: KLMA_70424

20013. symport: spermine, H+ [e]=>[c] (r_1403_5)
   H+ [extracellular] + spermine [extracellular] -> H+ [cytoplasm] + spermine [cytoplasm]
   Genes: KLMA_80233

20014. symport: spermine, H+ [e]=>[c] (r_1403_6)
   H+ [extracellular] + spermine [extracellular] -> H+ [cytoplasm] + spermine [cytoplasm]
   Genes: KLMA_70152

20015. symport: spermine, H+ [e]=>[c] (r_1403_7)
   H+ [extracellular] + spermine [extracellular] -> H+ [cytoplasm] + spermine [cytoplasm]
   Genes: KLMA_80122

20016. symport: spermine, H+ [e]=>[c] (r_1403_8)
   H+ [extracellular] + spermine [extracellular] -> H+ [cytoplasm] + spermine [cytoplasm]
   Genes: KLMA_40123

20017. symport: spermine, H+ [e]=>[c] (r_1403_9)
   H+ [extracellular] + spermine [extracellular] -> H+ [cytoplasm] + spermine [cytoplasm]
   Genes: KLMA_10005

20018. antiport: spermine, H+ [e]<=>[c] (r_1506_1_fwd)
   H+ [cytoplasm] + spermine [extracellular] -> spermine [cytoplasm] + H+ [extracellular]
   Genes: KLMA_10789

20019. antiport: spermine, H+ [e]<=>[c] (r_1506_2_fwd)
   H+ [cytoplasm] + spermine [extracellular] -> spermine [cytoplasm] + H+ [extracellular]
   Genes: KLMA_50233

20020. antiport: spermine, H+ [e]<=>[c] (r_1506_3_fwd)
   H+ [cytoplasm] + spermine [extracellular] -> spermine [cytoplasm] + H+ [extracellular]
   Genes: KLMA_40096

20021. antiport: spermine, H+ [e]<=>[c] (r_1506_4_fwd)
   H+ [cytoplasm] + spermine [extracellular] -> spermine [cytoplasm] + H+ [extracellular]
   Genes: KLMA_20544

20022. antiport: spermine, H+ [e]<=>[c] (r_1506_5_fwd)
   H+ [cytoplasm] + spermine [extracellular] -> spermine [cytoplasm] + H+ [extracellular]
   Genes: KLMA_10386

20023. symport: uridine, H+ [e]=>[c] (r_1404_1)
   H+ [extracellular] + uridine [extracellular] -> H+ [cytoplasm] + uridine [cytoplasm]
   Genes: KLMA_70083

20024. diffusion: uridine [e]<=>[c] (r_1720_rvs)
   uridine [cytoplasm] -> uridine [extracellular]
   Genes: KLMA_30234

20025. symport: uridine, H+ [e]=>[c] (r_1404_2)
   H+ [extracellular] + uridine [extracellular] -> H+ [cytoplasm] + uridine [cytoplasm]
   Genes: KLMA_10654

20026. symport: uridine, H+ [e]=>[c] (r_1404_3)
   H+ [extracellular] + uridine [extracellular] -> H+ [cytoplasm] + uridine [cytoplasm]
   Genes: KLMA_20221

20027. symport: uridine, H+ [e]=>[c] (r_1404_4)
   H+ [extracellular] + uridine [extracellular] -> H+ [cytoplasm] + uridine [cytoplasm]
   Genes: KLMA_50049

20028. symport: uridine, H+ [e]=>[c] (r_1404_5)
   H+ [extracellular] + uridine [extracellular] -> H+ [cytoplasm] + uridine [cytoplasm]
   Genes: KLMA_80015

20029. diffusion: uridine [e]<=>[c] (r_1720_fwd)
   uridine [extracellular] -> uridine [cytoplasm]
   Genes: KLMA_30234

20030. antiport: (R)-carnitine vs H+ [c]<=>[m] (r_1405_10_fwd)
   H+ [mitochondrion] + (R)-carnitine [cytoplasm] -> H+ [cytoplasm] + (R)-carnitine [mitochondrion]
   Genes: KLMA_80068

20031. antiport: (R)-carnitine vs H+ [c]<=>[m] (r_1405_10_rvs)
   H+ [cytoplasm] + (R)-carnitine [mitochondrion] -> H+ [mitochondrion] + (R)-carnitine [cytoplasm]
   Genes: KLMA_80068

20032. antiport: (R)-carnitine vs H+ [c]<=>[m] (r_1405_1_fwd)
   H+ [mitochondrion] + (R)-carnitine [cytoplasm] -> H+ [cytoplasm] + (R)-carnitine [mitochondrion]
   Genes: KLMA_70354

20033. antiport: (R)-carnitine vs H+ [c]<=>[m] (r_1405_1_rvs)
   H+ [cytoplasm] + (R)-carnitine [mitochondrion] -> H+ [mitochondrion] + (R)-carnitine [cytoplasm]
   Genes: KLMA_70354

20034. antiport: (R)-carnitine vs H+ [c]<=>[m] (r_1405_2_fwd)
   H+ [mitochondrion] + (R)-carnitine [cytoplasm] -> H+ [cytoplasm] + (R)-carnitine [mitochondrion]
   Genes: KLMA_60531

20035. antiport: (R)-carnitine vs H+ [c]<=>[m] (r_1405_2_rvs)
   H+ [cytoplasm] + (R)-carnitine [mitochondrion] -> H+ [mitochondrion] + (R)-carnitine [cytoplasm]
   Genes: KLMA_60531

20036. antiport: (R)-carnitine vs H+ [c]<=>[m] (r_1405_3_fwd)
   H+ [mitochondrion] + (R)-carnitine [cytoplasm] -> H+ [cytoplasm] + (R)-carnitine [mitochondrion]
   Genes: KLMA_80106

20037. antiport: (R)-carnitine vs H+ [c]<=>[m] (r_1405_3_rvs)
   H+ [cytoplasm] + (R)-carnitine [mitochondrion] -> H+ [mitochondrion] + (R)-carnitine [cytoplasm]
   Genes: KLMA_80106

20038. antiport: (R)-carnitine vs H+ [c]<=>[m] (r_1405_4_fwd)
   H+ [mitochondrion] + (R)-carnitine [cytoplasm] -> H+ [cytoplasm] + (R)-carnitine [mitochondrion]
   Genes: KLMA_60041

20039. antiport: (R)-carnitine vs H+ [c]<=>[m] (r_1405_4_rvs)
   H+ [cytoplasm] + (R)-carnitine [mitochondrion] -> H+ [mitochondrion] + (R)-carnitine [cytoplasm]
   Genes: KLMA_60041

20040. antiport: (R)-carnitine vs H+ [c]<=>[m] (r_1405_5_fwd)
   H+ [mitochondrion] + (R)-carnitine [cytoplasm] -> H+ [cytoplasm] + (R)-carnitine [mitochondrion]
   Genes: KLMA_30093

20041. antiport: (R)-carnitine vs H+ [c]<=>[m] (r_1405_5_rvs)
   H+ [cytoplasm] + (R)-carnitine [mitochondrion] -> H+ [mitochondrion] + (R)-carnitine [cytoplasm]
   Genes: KLMA_30093

20042. antiport: (R)-carnitine vs H+ [c]<=>[m] (r_1405_6_fwd)
   H+ [mitochondrion] + (R)-carnitine [cytoplasm] -> H+ [cytoplasm] + (R)-carnitine [mitochondrion]
   Genes: KLMA_20795

20043. antiport: (R)-carnitine vs H+ [c]<=>[m] (r_1405_6_rvs)
   H+ [cytoplasm] + (R)-carnitine [mitochondrion] -> H+ [mitochondrion] + (R)-carnitine [cytoplasm]
   Genes: KLMA_20795

20044. antiport: (R)-carnitine vs H+ [c]<=>[m] (r_1405_7_fwd)
   H+ [mitochondrion] + (R)-carnitine [cytoplasm] -> H+ [cytoplasm] + (R)-carnitine [mitochondrion]
   Genes: KLMA_20485

20045. antiport: (R)-carnitine vs H+ [c]<=>[m] (r_1405_7_rvs)
   H+ [cytoplasm] + (R)-carnitine [mitochondrion] -> H+ [mitochondrion] + (R)-carnitine [cytoplasm]
   Genes: KLMA_20485

20046. antiport: (R)-carnitine vs H+ [c]<=>[m] (r_1405_8_fwd)
   H+ [mitochondrion] + (R)-carnitine [cytoplasm] -> H+ [cytoplasm] + (R)-carnitine [mitochondrion]
   Genes: KLMA_50433

20047. antiport: (R)-carnitine vs H+ [c]<=>[m] (r_1405_8_rvs)
   H+ [cytoplasm] + (R)-carnitine [mitochondrion] -> H+ [mitochondrion] + (R)-carnitine [cytoplasm]
   Genes: KLMA_50433

20048. antiport: (R)-carnitine vs H+ [c]<=>[m] (r_1405_9_fwd)
   H+ [mitochondrion] + (R)-carnitine [cytoplasm] -> H+ [cytoplasm] + (R)-carnitine [mitochondrion]
   Genes: KLMA_50396

20049. antiport: (R)-carnitine vs H+ [c]<=>[m] (r_1405_9_rvs)
   H+ [cytoplasm] + (R)-carnitine [mitochondrion] -> H+ [mitochondrion] + (R)-carnitine [cytoplasm]
   Genes: KLMA_50396

20050. diffusion: (R)-carnitine [e]<=>[c] (r_1510_1_rvs)
   (R)-carnitine [cytoplasm] -> (R)-carnitine [extracellular]
   Genes: KLMA_20691

20051. diffusion: (R)-carnitine [e]<=>[c] (r_1510_1_fwd)
   (R)-carnitine [extracellular] -> (R)-carnitine [cytoplasm]
   Genes: KLMA_20691

20052. diffusion: (R)-carnitine [e]<=>[c] (r_1510_2_rvs)
   (R)-carnitine [cytoplasm] -> (R)-carnitine [extracellular]
   Genes: KLMA_60040

20053. diffusion: (R)-carnitine [e]<=>[c] (r_1510_2_fwd)
   (R)-carnitine [extracellular] -> (R)-carnitine [cytoplasm]
   Genes: KLMA_60040

20054. diffusion: (R)-carnitine [e]<=>[c] (r_1510_3_rvs)
   (R)-carnitine [cytoplasm] -> (R)-carnitine [extracellular]
   Genes: KLMA_20459

20055. diffusion: (R)-carnitine [e]<=>[c] (r_1510_3_fwd)
   (R)-carnitine [extracellular] -> (R)-carnitine [cytoplasm]
   Genes: KLMA_20459

20056. diffusion: (R)-carnitine [e]<=>[c] (r_1510_4_rvs)
   (R)-carnitine [cytoplasm] -> (R)-carnitine [extracellular]
   Genes: KLMA_80367

20057. diffusion: (R)-carnitine [e]<=>[c] (r_1510_4_fwd)
   (R)-carnitine [extracellular] -> (R)-carnitine [cytoplasm]
   Genes: KLMA_80367

20058. diffusion: (R)-carnitine [e]<=>[c] (r_1510_5_rvs)
   (R)-carnitine [cytoplasm] -> (R)-carnitine [extracellular]
   Genes: KLMA_50592

20059. diffusion: (R)-carnitine [e]<=>[c] (r_1510_5_fwd)
   (R)-carnitine [extracellular] -> (R)-carnitine [cytoplasm]
   Genes: KLMA_50592

20060. diffusion: (R)-carnitine [e]<=>[c] (r_1510_6_rvs)
   (R)-carnitine [cytoplasm] -> (R)-carnitine [extracellular]
   Genes: KLMA_10712

20061. diffusion: (R)-carnitine [e]<=>[c] (r_1510_6_fwd)
   (R)-carnitine [extracellular] -> (R)-carnitine [cytoplasm]
   Genes: KLMA_10712

20062. diffusion: (R)-carnitine [e]<=>[c] (r_1510_7_rvs)
   (R)-carnitine [cytoplasm] -> (R)-carnitine [extracellular]
   Genes: KLMA_50274

20063. diffusion: (R)-carnitine [e]<=>[c] (r_1510_7_fwd)
   (R)-carnitine [extracellular] -> (R)-carnitine [cytoplasm]
   Genes: KLMA_50274

20064. antiport: 2-oxoadipic acid vs H+ [c]<=>[m] (r_1412_1_fwd)
   H+ [mitochondrion] + 2-oxoadipic acid [cytoplasm] -> H+ [cytoplasm] + 2-oxoadipic acid [mitochondrion]
   Genes: KLMA_70354

20065. antiport: 2-oxoadipic acid vs H+ [c]<=>[m] (r_1412_1_rvs)
   H+ [cytoplasm] + 2-oxoadipic acid [mitochondrion] -> H+ [mitochondrion] + 2-oxoadipic acid [cytoplasm]
   Genes: KLMA_70354

20066. antiport: 2-oxoadipic acid vs H+ [c]<=>[m] (r_1412_2_fwd)
   H+ [mitochondrion] + 2-oxoadipic acid [cytoplasm] -> H+ [cytoplasm] + 2-oxoadipic acid [mitochondrion]
   Genes: KLMA_60531

20067. antiport: 2-oxoadipic acid vs H+ [c]<=>[m] (r_1412_2_rvs)
   H+ [cytoplasm] + 2-oxoadipic acid [mitochondrion] -> H+ [mitochondrion] + 2-oxoadipic acid [cytoplasm]
   Genes: KLMA_60531

20068. antiport: 2-oxoadipic acid vs H+ [c]<=>[m] (r_1412_3_fwd)
   H+ [mitochondrion] + 2-oxoadipic acid [cytoplasm] -> H+ [cytoplasm] + 2-oxoadipic acid [mitochondrion]
   Genes: KLMA_60041

20069. antiport: 2-oxoadipic acid vs H+ [c]<=>[m] (r_1412_3_rvs)
   H+ [cytoplasm] + 2-oxoadipic acid [mitochondrion] -> H+ [mitochondrion] + 2-oxoadipic acid [cytoplasm]
   Genes: KLMA_60041

20070. antiport: 2-oxoadipic acid vs H+ [c]<=>[m] (r_1412_4_fwd)
   H+ [mitochondrion] + 2-oxoadipic acid [cytoplasm] -> H+ [cytoplasm] + 2-oxoadipic acid [mitochondrion]
   Genes: KLMA_30093

20071. antiport: 2-oxoadipic acid vs H+ [c]<=>[m] (r_1412_4_rvs)
   H+ [cytoplasm] + 2-oxoadipic acid [mitochondrion] -> H+ [mitochondrion] + 2-oxoadipic acid [cytoplasm]
   Genes: KLMA_30093

20072. antiport: 2-oxoadipic acid vs H+ [c]<=>[m] (r_1412_5_fwd)
   H+ [mitochondrion] + 2-oxoadipic acid [cytoplasm] -> H+ [cytoplasm] + 2-oxoadipic acid [mitochondrion]
   Genes: KLMA_20795

20073. antiport: 2-oxoadipic acid vs H+ [c]<=>[m] (r_1412_5_rvs)
   H+ [cytoplasm] + 2-oxoadipic acid [mitochondrion] -> H+ [mitochondrion] + 2-oxoadipic acid [cytoplasm]
   Genes: KLMA_20795

20074. antiport: 2-oxoadipic acid vs H+ [c]<=>[m] (r_1412_6_fwd)
   H+ [mitochondrion] + 2-oxoadipic acid [cytoplasm] -> H+ [cytoplasm] + 2-oxoadipic acid [mitochondrion]
   Genes: KLMA_20485

20075. antiport: 2-oxoadipic acid vs H+ [c]<=>[m] (r_1412_6_rvs)
   H+ [cytoplasm] + 2-oxoadipic acid [mitochondrion] -> H+ [mitochondrion] + 2-oxoadipic acid [cytoplasm]
   Genes: KLMA_20485

20076. antiport: 2-oxoadipic acid vs H+ [c]<=>[m] (r_1412_7_fwd)
   H+ [mitochondrion] + 2-oxoadipic acid [cytoplasm] -> H+ [cytoplasm] + 2-oxoadipic acid [mitochondrion]
   Genes: KLMA_50433

20077. antiport: 2-oxoadipic acid vs H+ [c]<=>[m] (r_1412_7_rvs)
   H+ [cytoplasm] + 2-oxoadipic acid [mitochondrion] -> H+ [mitochondrion] + 2-oxoadipic acid [cytoplasm]
   Genes: KLMA_50433

20078. antiport: 2-oxoadipic acid vs H+ [c]<=>[m] (r_1412_8_fwd)
   H+ [mitochondrion] + 2-oxoadipic acid [cytoplasm] -> H+ [cytoplasm] + 2-oxoadipic acid [mitochondrion]
   Genes: KLMA_80068

20079. antiport: 2-oxoadipic acid vs H+ [c]<=>[m] (r_1412_8_rvs)
   H+ [cytoplasm] + 2-oxoadipic acid [mitochondrion] -> H+ [mitochondrion] + 2-oxoadipic acid [cytoplasm]
   Genes: KLMA_80068

20080. antiport: acetate vs H+ [c]<=>[e] (r_1414_1_fwd)
   acetate [cytoplasm] + H+ [extracellular] -> H+ [cytoplasm] + acetate [extracellular]
   Genes: KLMA_10519

20081. antiport: acetate vs H+ [c]<=>[e] (r_1414_1_rvs)
   H+ [cytoplasm] + acetate [extracellular] -> acetate [cytoplasm] + H+ [extracellular]
   Genes: KLMA_10519

20082. antiport: acetate vs H+ [c]<=>[e] (r_1414_2_fwd)
   acetate [cytoplasm] + H+ [extracellular] -> H+ [cytoplasm] + acetate [extracellular]
   Genes: KLMA_10008

20083. antiport: acetate vs H+ [c]<=>[e] (r_1414_2_rvs)
   H+ [cytoplasm] + acetate [extracellular] -> acetate [cytoplasm] + H+ [extracellular]
   Genes: KLMA_10008

20084. antiport: acetate vs H+ [c]<=>[e] (r_1414_3_fwd)
   acetate [cytoplasm] + H+ [extracellular] -> H+ [cytoplasm] + acetate [extracellular]
   Genes: KLMA_10010

20085. antiport: acetate vs H+ [c]<=>[e] (r_1414_3_rvs)
   H+ [cytoplasm] + acetate [extracellular] -> acetate [cytoplasm] + H+ [extracellular]
   Genes: KLMA_10010

20086. antiport: acetate vs H+ [c]<=>[e] (r_1414_4_fwd)
   acetate [cytoplasm] + H+ [extracellular] -> H+ [cytoplasm] + acetate [extracellular]
   Genes: KLMA_40087

20087. antiport: acetate vs H+ [c]<=>[e] (r_1414_4_rvs)
   H+ [cytoplasm] + acetate [extracellular] -> acetate [cytoplasm] + H+ [extracellular]
   Genes: KLMA_40087

20088. antiport: acetate vs H+ [c]<=>[e] (r_1414_5_fwd)
   acetate [cytoplasm] + H+ [extracellular] -> H+ [cytoplasm] + acetate [extracellular]
   Genes: KLMA_40627

20089. antiport: acetate vs H+ [c]<=>[e] (r_1414_5_rvs)
   H+ [cytoplasm] + acetate [extracellular] -> acetate [cytoplasm] + H+ [extracellular]
   Genes: KLMA_40627

20090. antiport: acetate vs H+ [c]<=>[e] (r_1414_6_fwd)
   acetate [cytoplasm] + H+ [extracellular] -> H+ [cytoplasm] + acetate [extracellular]
   Genes: KLMA_30276

20091. antiport: acetate vs H+ [c]<=>[e] (r_1414_6_rvs)
   H+ [cytoplasm] + acetate [extracellular] -> acetate [cytoplasm] + H+ [extracellular]
   Genes: KLMA_30276

20092. antiport: acetate vs H+ [c]<=>[e] (r_1414_7_fwd)
   acetate [cytoplasm] + H+ [extracellular] -> H+ [cytoplasm] + acetate [extracellular]
   Genes: KLMA_20151

20093. antiport: acetate vs H+ [c]<=>[e] (r_1414_7_rvs)
   H+ [cytoplasm] + acetate [extracellular] -> acetate [cytoplasm] + H+ [extracellular]
   Genes: KLMA_20151

20094. antiport: acetate vs H+ [c]<=>[e] (r_1414_8_fwd)
   acetate [cytoplasm] + H+ [extracellular] -> H+ [cytoplasm] + acetate [extracellular]
   Genes: KLMA_40084

20095. antiport: acetate vs H+ [c]<=>[e] (r_1414_8_rvs)
   H+ [cytoplasm] + acetate [extracellular] -> acetate [cytoplasm] + H+ [extracellular]
   Genes: KLMA_40084

20096. antiport: acetate vs H+ [c]<=>[e] (r_1414_9_fwd)
   acetate [cytoplasm] + H+ [extracellular] -> H+ [cytoplasm] + acetate [extracellular]
   Genes: KLMA_50139

20097. antiport: acetate vs H+ [c]<=>[e] (r_1414_9_rvs)
   H+ [cytoplasm] + acetate [extracellular] -> acetate [cytoplasm] + H+ [extracellular]
   Genes: KLMA_50139

20098. diffusion: acetate [c]<=>[m] (r_1553_fwd)
   acetate [cytoplasm] -> acetate [mitochondrion]
   Genes: KLMA_60040

20099. diffusion: acetate [c]<=>[m] (r_1553_rvs)
   acetate [mitochondrion] -> acetate [cytoplasm]
   Genes: KLMA_60040

20100. diffusion: acetate [e]<=>[c] (r_1554_10_rvs)
   acetate [cytoplasm] -> acetate [extracellular]
   Genes: KLMA_80367

20101. diffusion: acetate [e]<=>[c] (r_1554_10_fwd)
   acetate [extracellular] -> acetate [cytoplasm]
   Genes: KLMA_80367

20102. diffusion: acetate [e]<=>[c] (r_1554_11_rvs)
   acetate [cytoplasm] -> acetate [extracellular]
   Genes: KLMA_50592

20103. diffusion: acetate [e]<=>[c] (r_1554_11_fwd)
   acetate [extracellular] -> acetate [cytoplasm]
   Genes: KLMA_50592

20104. diffusion: acetate [e]<=>[c] (r_1554_12_rvs)
   acetate [cytoplasm] -> acetate [extracellular]
   Genes: KLMA_10712

20105. diffusion: acetate [e]<=>[c] (r_1554_12_fwd)
   acetate [extracellular] -> acetate [cytoplasm]
   Genes: KLMA_10712

20106. diffusion: acetate [e]<=>[c] (r_1554_13_rvs)
   acetate [cytoplasm] -> acetate [extracellular]
   Genes: KLMA_50274

20107. diffusion: acetate [e]<=>[c] (r_1554_13_fwd)
   acetate [extracellular] -> acetate [cytoplasm]
   Genes: KLMA_50274

20108. diffusion: acetate [e]<=>[c] (r_1554_1_rvs)
   acetate [cytoplasm] -> acetate [extracellular]
   Genes: KLMA_20009

20109. diffusion: acetate [e]<=>[c] (r_1554_1_fwd)
   acetate [extracellular] -> acetate [cytoplasm]
   Genes: KLMA_20009

20110. diffusion: acetate [e]<=>[c] (r_1554_2_rvs)
   acetate [cytoplasm] -> acetate [extracellular]
   Genes: KLMA_20099

20111. diffusion: acetate [e]<=>[c] (r_1554_2_fwd)
   acetate [extracellular] -> acetate [cytoplasm]
   Genes: KLMA_20099

20112. diffusion: acetate [e]<=>[c] (r_1554_3_rvs)
   acetate [cytoplasm] -> acetate [extracellular]
   Genes: KLMA_70455

20113. diffusion: acetate [e]<=>[c] (r_1554_3_fwd)
   acetate [extracellular] -> acetate [cytoplasm]
   Genes: KLMA_70455

20114. diffusion: acetate [e]<=>[c] (r_1554_4_rvs)
   acetate [cytoplasm] -> acetate [extracellular]
   Genes: KLMA_20586

20115. diffusion: acetate [e]<=>[c] (r_1554_4_fwd)
   acetate [extracellular] -> acetate [cytoplasm]
   Genes: KLMA_20586

20116. diffusion: acetate [e]<=>[c] (r_1554_5_rvs)
   acetate [cytoplasm] -> acetate [extracellular]
   Genes: KLMA_20587

20117. diffusion: acetate [e]<=>[c] (r_1554_5_fwd)
   acetate [extracellular] -> acetate [cytoplasm]
   Genes: KLMA_20587

20118. diffusion: acetate [e]<=>[c] (r_1554_6_rvs)
   acetate [cytoplasm] -> acetate [extracellular]
   Genes: KLMA_20691

20119. diffusion: acetate [e]<=>[c] (r_1554_6_fwd)
   acetate [extracellular] -> acetate [cytoplasm]
   Genes: KLMA_20691

20120. diffusion: acetate [e]<=>[c] (r_1554_7_rvs)
   acetate [cytoplasm] -> acetate [extracellular]
   Genes: KLMA_60040

20121. diffusion: acetate [e]<=>[c] (r_1554_7_fwd)
   acetate [extracellular] -> acetate [cytoplasm]
   Genes: KLMA_60040

20122. diffusion: acetate [e]<=>[c] (r_1554_8_rvs)
   acetate [cytoplasm] -> acetate [extracellular]
   Genes: KLMA_20423

20123. diffusion: acetate [e]<=>[c] (r_1554_8_fwd)
   acetate [extracellular] -> acetate [cytoplasm]
   Genes: KLMA_20423

20124. diffusion: acetate [e]<=>[c] (r_1554_9_rvs)
   acetate [cytoplasm] -> acetate [extracellular]
   Genes: KLMA_20459

20125. diffusion: acetate [e]<=>[c] (r_1554_9_fwd)
   acetate [extracellular] -> acetate [cytoplasm]
   Genes: KLMA_20459

20126. diffusion: acetate [m]=>[c] (r_1555)
   acetate [mitochondrion] -> acetate [cytoplasm]
   Genes: KLMA_30208

20127. antiport: CDP vs CTP [m]<=>[c] (r_1428_1_fwd)
   CTP [cytoplasm] + CDP [mitochondrion] -> CTP [mitochondrion] + CDP [cytoplasm]
   Genes: KLMA_60531

20128. antiport: CDP vs CTP [m]<=>[c] (r_1428_1_rvs)
   CTP [mitochondrion] + CDP [cytoplasm] -> CTP [cytoplasm] + CDP [mitochondrion]
   Genes: KLMA_60531

20129. antiport: CDP vs CTP [m]<=>[c] (r_1428_2_fwd)
   CTP [cytoplasm] + CDP [mitochondrion] -> CTP [mitochondrion] + CDP [cytoplasm]
   Genes: KLMA_30093

20130. antiport: CDP vs CTP [m]<=>[c] (r_1428_2_rvs)
   CTP [mitochondrion] + CDP [cytoplasm] -> CTP [cytoplasm] + CDP [mitochondrion]
   Genes: KLMA_30093

20131. antiport: CDP vs CTP [m]<=>[c] (r_1428_3_fwd)
   CTP [cytoplasm] + CDP [mitochondrion] -> CTP [mitochondrion] + CDP [cytoplasm]
   Genes: KLMA_20592

20132. antiport: CDP vs CTP [m]<=>[c] (r_1428_3_rvs)
   CTP [mitochondrion] + CDP [cytoplasm] -> CTP [cytoplasm] + CDP [mitochondrion]
   Genes: KLMA_20592

20133. antiport: CDP vs CTP [m]<=>[c] (r_1428_4_fwd)
   CTP [cytoplasm] + CDP [mitochondrion] -> CTP [mitochondrion] + CDP [cytoplasm]
   Genes: KLMA_50396

20134. antiport: CDP vs CTP [m]<=>[c] (r_1428_4_rvs)
   CTP [mitochondrion] + CDP [cytoplasm] -> CTP [cytoplasm] + CDP [mitochondrion]
   Genes: KLMA_50396

20135. antiport: CDP vs CTP [m]<=>[c] (r_1428_5_fwd)
   CTP [cytoplasm] + CDP [mitochondrion] -> CTP [mitochondrion] + CDP [cytoplasm]
   Genes: KLMA_80068

20136. antiport: CDP vs CTP [m]<=>[c] (r_1428_5_rvs)
   CTP [mitochondrion] + CDP [cytoplasm] -> CTP [cytoplasm] + CDP [mitochondrion]
   Genes: KLMA_80068

20137. CTP transporting into nucleus (r_1922)
   CTP [cytoplasm] -> CTP [nucleus]

20138. CTP transporting from nucleus (r_1923)
   CTP [nucleus] -> CTP [cytoplasm]

20139. antiport: dTDP vs dTTP [m]<=>[c] (r_1438_1_fwd)
   dTTP [cytoplasm] + dTDP [mitochondrion] -> dTDP [cytoplasm] + dTTP [mitochondrion]
   Genes: KLMA_60531

20140. antiport: dTDP vs dTTP [m]<=>[c] (r_1438_1_rvs)
   dTDP [cytoplasm] + dTTP [mitochondrion] -> dTTP [cytoplasm] + dTDP [mitochondrion]
   Genes: KLMA_60531

20141. antiport: dTDP vs dTTP [m]<=>[c] (r_1438_2_fwd)
   dTTP [cytoplasm] + dTDP [mitochondrion] -> dTDP [cytoplasm] + dTTP [mitochondrion]
   Genes: KLMA_30093

20142. antiport: dTDP vs dTTP [m]<=>[c] (r_1438_2_rvs)
   dTDP [cytoplasm] + dTTP [mitochondrion] -> dTTP [cytoplasm] + dTDP [mitochondrion]
   Genes: KLMA_30093

20143. antiport: dTDP vs dTTP [m]<=>[c] (r_1438_3_fwd)
   dTTP [cytoplasm] + dTDP [mitochondrion] -> dTDP [cytoplasm] + dTTP [mitochondrion]
   Genes: KLMA_20592

20144. antiport: dTDP vs dTTP [m]<=>[c] (r_1438_3_rvs)
   dTDP [cytoplasm] + dTTP [mitochondrion] -> dTTP [cytoplasm] + dTDP [mitochondrion]
   Genes: KLMA_20592

20145. antiport: dTDP vs dTTP [m]<=>[c] (r_1438_4_fwd)
   dTTP [cytoplasm] + dTDP [mitochondrion] -> dTDP [cytoplasm] + dTTP [mitochondrion]
   Genes: KLMA_50396

20146. antiport: dTDP vs dTTP [m]<=>[c] (r_1438_4_rvs)
   dTDP [cytoplasm] + dTTP [mitochondrion] -> dTTP [cytoplasm] + dTDP [mitochondrion]
   Genes: KLMA_50396

20147. antiport: dTDP vs dTTP [m]<=>[c] (r_1438_5_fwd)
   dTTP [cytoplasm] + dTDP [mitochondrion] -> dTDP [cytoplasm] + dTTP [mitochondrion]
   Genes: KLMA_80068

20148. antiport: dTDP vs dTTP [m]<=>[c] (r_1438_5_rvs)
   dTDP [cytoplasm] + dTTP [mitochondrion] -> dTTP [cytoplasm] + dTDP [mitochondrion]
   Genes: KLMA_80068

20149. antiport: dTTP vs dTDP [e]<=>[c] (r_1439_1_rvs)
   dTTP [cytoplasm] + dTDP [extracellular] -> dTDP [cytoplasm] + dTTP [extracellular]
   Genes: KLMA_60531

20150. antiport: dTTP vs dTDP [e]<=>[c] (r_1439_1_fwd)
   dTDP [cytoplasm] + dTTP [extracellular] -> dTTP [cytoplasm] + dTDP [extracellular]
   Genes: KLMA_60531